Silicibacter pomeroyi DSS-3 SEED model (ModelSEED/ProjectNotebooks): Reactions with no subsystem (part 1 of 3)
Organism: Ruegeria pomeroyi
526 reactions and 399 genes.

- H2O + 2-Acyl-sn-glycero-3-phosphoethanolamine (n-C18:0) <-> H+ + Glycerophosphoethanolamine + ocdca_C18H35O2 in the cytosol. Lysophospholipase L2 (2-acylglycerophosphoethanolamine, n-C18:0) (EC 3.1.1.5), encoded by peg.1824.
- H2O + 2-Acyl-sn-glycero-3-phosphoethanolamine hexadec-9-enoyl <-> H+ + Glycerophosphoethanolamine + hexadecenoate in the cytosol. Lysophospholipase L2 (2-acylglycerophosphoethanolamine, n-C16:1) (EC 3.1.1.5), encoded by peg.1824.
- H2O + 1-Acyl-sn-glycero-3-phosphoethanolamine hexadecanoyl <-> H+ + Palmitate + Glycerophosphoethanolamine in the cytosol. Lysophospholipase L1 (2-acylglycerophosphoethanolamine, n-C16:0) (periplasm) (EC 3.1.1.5), encoded by peg.1824.
- H2O + 2-Acyl-sn-glycero-3-phosphoethanolamine (n-C16:0) <-> H+ + Palmitate + Glycerophosphoethanolamine in the cytosol. Lysophospholipase L2 (2-acylglycerophosphoethanolamine, n-C16:0) (EC 3.1.1.5), encoded by peg.1824.
- H2O + 1-hexadecanoyl-sn-glycerol 3-phosphate <-> H+ + Glycerol-3-phosphate + Palmitate in the cytosol. Lysophospholipase L1 (2-acylglycerophosphotidate, n-C16:0) (periplasm) (EC 3.1.1.5), encoded by peg.1824.
- Glycerol-3-phosphate + Tetradecenoyl-ACP -> ACP + 1-tetradec-7-enoyl-sn-glycerol 3-phosphate in the cytosol. glycerol-3-phosphate acyltransferase (C14:1) (EC 2.3.1.15), encoded by (peg.1143 and peg.2883) or (peg.1253).
- Isobutyryl-CoA + ACP <-> CoA + isobutyryl-ACP in the cytosol. 2-methylpropionyl-CoA:[acyl-carrier-protein] transferase (EC 2.3.1.0), encoded by peg.2589.
- H+ + Malonyl-acyl-carrierprotein- + isobutyryl-ACP -> CO2 + ACP + 4-methyl-3-oxo-pentanoyl-ACP in the cytosol. 2-methylpropionyl-ACP:malonyl-[acyl-carrier-protein] C-acyltransferase (decarboxylating) (EC 2.3.1.0), encoded by peg.2584 and peg.2884.
- 2-Methylbutyryl-CoA + ACP <-> CoA + 2-methylbutyryl-ACP in the cytosol. 2-methylbutanoyl-CoA:[acyl-carrier-protein] transferase (EC 2.3.1.0), encoded by peg.2589.
- H+ + Malonyl-acyl-carrierprotein- + 2-methylbutyryl-ACP -> CO2 + ACP + 4-methyl-3-oxo-hexanoyl-ACP in the cytosol. 4-methyl-3-oxo-hexanoyl-ACP:malonyl-[acyl-carrier-protein] C-acyltransferase (decarboxylating) (EC 2.3.1.0), encoded by peg.2584 and peg.2884.
- Isovaleryl-CoA + ACP <-> CoA + isovaleryl-ACP in the cytosol. 3-methylbutanoyl-CoA:[acyl-carrier-protein] transferase (EC 2.3.1.0), encoded by peg.2589.
- H+ + Malonyl-acyl-carrierprotein- + isovaleryl-ACP -> CO2 + ACP + 5-methyl-3-oxo-hexanoyl-ACP in the cytosol. 3-methylbutanoyl-ACP:malonyl-[acyl-carrier-protein] C-acyltransferase (decarboxylating) (EC 2.3.1.0), encoded by peg.2584 and peg.2884.
- CoA + 14-methyl-pentadecanoyl-ACP <-> fa6coa + ACP in the cytosol. 14-methyl-pentadecanoyl-ACP:[acyl-carrier-protein] transferase (EC 2.3.1.0), encoded by peg.2589.
- fa6coa + 1-isohexadecanoyl-sn-glycerol 3-phosphate -> CoA + 1,2-diisohexadecanoyl-sn-glycerol 3-phosphate in the cytosol. isohexadecanoyl-1-acylglycerol-3-phosphate O-acyltransferase (EC 2.3.1.51), encoded by (peg.2503) or (peg.2840).
- CTP + 1,2-diisohexadecanoyl-sn-glycerol 3-phosphate <-> PPi + CDP-1,2-diisohexadecanoylglycerol in the cytosol. isohexadecanoyl-phosphatidate cytidylyltransferase (EC 2.7.7.41), encoded by peg.2074.
- L-Serine + CDP-1,2-diisohexadecanoylglycerol -> CMP + H+ + Diisohexadecanoylphosphatidylserine in the cytosol. isohexadecanoyl-CDPdiacylglycerol-serine O-phosphatidyltransferase (EC 2.7.8.8), encoded by peg.95.
- 2 H+ + Diisohexadecanoylphosphatidylserine <-> CO2 + Diisohexadecanoylphosphatidylethanolamine in the cytosol. isohexadecanoyl-phosphatidylserine decarboxylase (EC 4.1.1.65), encoded by peg.94.
- Glycerol-3-phosphate + fa6coa -> CoA + 1-isohexadecanoyl-sn-glycerol 3-phosphate in the cytosol. isohexadecanoyl-glycerol-3-phosphate O-acyltransferase (EC 2.3.1.15), encoded by (peg.1143 and peg.2883) or (peg.1253).
- CoA + 12-methyl-tridecanoyl-ACP <-> fa1coa + ACP in the cytosol. 12-methyl-tridecanoyl-ACP:[acyl-carrier-protein] transferase (EC 2.3.1.0), encoded by peg.2589.
- Glycerol-3-phosphate + fa1coa -> CoA + 1-isotetradecanoyl-sn-glycerol 3-phosphate in the cytosol. isotetradecanoyl-glycerol-3-phosphate O-acyltransferase (EC 2.3.1.15), encoded by (peg.1143 and peg.2883) or (peg.1253).
- fa1coa + 1-isotetradecanoyl-sn-glycerol 3-phosphate -> CoA + 1,2-diisotetradecanoyl-sn-glycerol 3-phosphate in the cytosol. isotetradecanoyl-1-acylglycerol-3-phosphate O-acyltransferase (EC 2.3.1.51), encoded by (peg.2503) or (peg.2840).
- CTP + 1,2-diisotetradecanoyl-sn-glycerol 3-phosphate <-> PPi + CDP-1,2-diisotetradecanoylglycerol in the cytosol. isotetradecanoyl-phosphatidate cytidylyltransferase (EC 2.7.7.41), encoded by peg.2074.
- L-Serine + CDP-1,2-diisotetradecanoylglycerol -> CMP + H+ + Diisotetradecanoylphosphatidylserine in the cytosol. isotetradecanoyl-CDPdiacylglycerol-serine O-phosphatidyltransferase (EC 2.7.8.8), encoded by peg.95.
- 2 H+ + Diisotetradecanoylphosphatidylserine <-> CO2 + Diisotetradecanoylphosphatidylethanolamine in the cytosol. isotetradecanoyl-phosphatidylserine decarboxylase (EC 4.1.1.65), encoded by peg.94.
- CoA + Myristoyl-ACP <-> Myristoyl-CoA + ACP in the cytosol. tetradecanoyl-ACP:[acyl-carrier-protein] transferase (EC 2.3.1.1), encoded by peg.2589.
- Glycerol-3-phosphate + Myristoyl-CoA -> CoA + 1-tetradecanoyl-sn-glycerol 3-phosphate in the cytosol. myristoyl-glycerol-3-phosphate O-acyltransferase (EC 2.3.1.15), encoded by (peg.1143 and peg.2883) or (peg.1253).
- H2O + 1-tetradecanoyl-sn-glycerol 3-phosphate <-> H+ + Glycerol-3-phosphate + Myristic acid in the cytosol. Lysophospholipase L1 (2-acylglycerophosphotidate, n-C14:0) (periplasm) (EC 3.1.1.5), encoded by peg.1824.
- Glycerol-3-phosphate + Dodecanoyl-ACP -> ACP + 1-dodecanoyl-sn-glycerol 3-phosphate in the cytosol. glycerol-3-phosphate acyltransferase (C12:0) (EC 2.3.1.15), encoded by (peg.1143 and peg.2883) or (peg.1253).
- CoA + hexadecanoyl-acp <-> Palmitoyl-CoA + ACP in the cytosol. hexadecanoyl-ACP:[acyl-carrier-protein] transferase (EC 2.3.1.2), encoded by peg.2589.
- Glycerol-3-phosphate + Palmitoyl-CoA -> CoA + 1-hexadecanoyl-sn-glycerol 3-phosphate in the cytosol. palmitoyl-glycerol-3-phosphate O-acyltransferase (EC 2.3.1.15), encoded by (peg.1143 and peg.2883) or (peg.1253).
- Palmitoyl-CoA + 1-hexadecanoyl-sn-glycerol 3-phosphate -> CoA + 1,2-dihexadecanoyl-sn-glycerol 3-phosphate in the cytosol. palmitoyl-1-acylglycerol-3-phosphate O-acyltransferase (EC 2.3.1.51), encoded by (peg.2503) or (peg.2840).
- CTP + 1,2-dihexadecanoyl-sn-glycerol 3-phosphate <-> PPi + CDP-1,2-dihexadecanoylglycerol in the cytosol. CDP-diacylglycerol synthetase (n-C16:0) (EC 2.7.7.41), encoded by peg.2074.
- L-Serine + CDP-1,2-dihexadecanoylglycerol -> CMP + H+ + phosphatidylserine dihexadecanoyl in the cytosol. Phosphatidylserine syntase (n-C16:0) (EC 2.7.8.8), encoded by peg.95.
- 2 H+ + phosphatidylserine dihexadecanoyl <-> CO2 + phosphatidylethanolamine dihexadecanoyl in the cytosol. Phosphatidylserine decarboxylase (n-C16:0) (EC 4.1.1.65), encoded by peg.94.
- Palmitoyl-ACP + 1-hexadecanoyl-sn-glycerol 3-phosphate -> ACP + 1,2-dihexadecanoyl-sn-glycerol 3-phosphate in the cytosol. 1-hexadecanoyl-sn-glycerol 3-phosphate O-acyltransferase (n-C16:0) (EC 2.3.1.51), encoded by (peg.2503) or (peg.2840).
- CoA + 13-methyl-tetra-decanoyl-ACP <-> fa3coa + ACP in the cytosol. 13-methyl-tetra-decanoyl-ACP:[acyl-carrier-protein] transferase (EC 2.3.1.0), encoded by peg.2589.
- fa3coa + 1-isopentadecanoyl-sn-glycerol 3-phosphate -> CoA + 1,2-diisopentadecanoyl-sn-glycerol 3-phosphate in the cytosol. isopentadecanoyl-1-acylglycerol-3-phosphate O-acyltransferase (EC 2.3.1.51), encoded by (peg.2503) or (peg.2840).
- CTP + 1,2-diisopentadecanoyl-sn-glycerol 3-phosphate <-> PPi + CDP-1,2-diisopentadecanoylglycerol in the cytosol. isopentadecanoyl-phosphatidate cytidylyltransferase (EC 2.7.7.41), encoded by peg.2074.
- L-Serine + CDP-1,2-diisopentadecanoylglycerol -> CMP + H+ + Diisopentadecanoylphosphatidylserine in the cytosol. isopentadecanoyl-CDPdiacylglycerol-serine O-phosphatidyltransferase (EC 2.7.8.8), encoded by peg.95.
- 2 H+ + Diisopentadecanoylphosphatidylserine <-> CO2 + Diisopentadecanoylphosphatidylethanolamine in the cytosol. isopentadecanoyl-phosphatidylserine decarboxylase (EC 4.1.1.65), encoded by peg.94.
- Glycerol-3-phosphate + fa3coa -> CoA + 1-isopentadecanoyl-sn-glycerol 3-phosphate in the cytosol. isopentadecanoyl-glycerol-3-phosphate O-acyltransferase (EC 2.3.1.15), encoded by (peg.1143 and peg.2883) or (peg.1253).
- CoA + 14-methyl-hexa-decanoyl-ACP <-> fa12coa + ACP in the cytosol. 14-methyl-hexa-decanoyl-ACP:[acyl-carrier-protein] transferase (EC 2.3.1.0), encoded by peg.2589.
- fa12coa + 1-anteisoheptadecanoyl-sn-glycerol 3-phosphate -> CoA + 1,2-dianteisoheptadecanoyl-sn-glycerol 3-phosphate in the cytosol. anteisoheptadecanoyl-1-acylglycerol-3-phosphate O-acyltransferase (EC 2.3.1.51), encoded by (peg.2503) or (peg.2840).
- CTP + 1,2-dianteisoheptadecanoyl-sn-glycerol 3-phosphate <-> PPi + CDP-1,2-dianteisoheptadecanoylglycerol in the cytosol. anteisoheptadecanoyl-phosphatidate cytidylyltransferase (EC 2.7.7.41), encoded by peg.2074.
- L-Serine + CDP-1,2-dianteisoheptadecanoylglycerol -> CMP + H+ + Dianteisoheptadecanoylphosphatidylserine in the cytosol. anteisoheptadecanoyl-CDPdiacylglycerol-serine O-phosphatidyltransferase (EC 2.7.8.8), encoded by peg.95.
- 2 H+ + Dianteisoheptadecanoylphosphatidylserine <-> CO2 + Dianteisoheptadecanoylphosphatidylethanolamine in the cytosol. anteisoheptadecanoyl-phosphatidylserine decarboxylase (EC 4.1.1.65), encoded by peg.94.
- Glycerol-3-phosphate + CDP-1,2-dianteisoheptadecanoylglycerol <-> CMP + Dianteisoheptadecanoylphosphatidylglycerophosphate in the cytosol. anteisoheptadecanoyl-CDPdiacylglycerol:sn-glycerol-3-phosphate 3-phosphatidyltransferase (EC 2.7.8.5), encoded by INITIAL GAP FILLING.
- H2O + Dianteisoheptadecanoylphosphatidylglycerophosphate -> Phosphate + H+ + Dianteisoheptadecanoylphosphatidylglycerol in the cytosol. anteisoheptadecanoyl-Phosphatidylglycerophosphate phosphohydrolase (EC 3.1.3.27), encoded by peg.2357.
- 2 Dianteisoheptadecanoylphosphatidylglycerol <-> Glycerol + Anteisoheptadecanoylcardiolipin (B. subtilis) in the cytosol. anteisoheptadecanoyl-cardiolipin synthase, encoded by peg.2749.
- H2O + Glycerophosphoglycerol <-> Glycerol-3-phosphate + Glycerol in the cytosol. Glycerophosphodiester phosphodiesterase (Glycerophosphoglycerol) (EC 3.1.4.46), encoded by (peg.1079) or (peg.1161) or (peg.4179).
- H2O + 1-hexadec-9-enoyl-sn-glycerol 3-phosphate <-> H+ + Glycerol-3-phosphate + hexadecenoate in the cytosol. Lysophospholipase L1 (2-acylglycerophosphotidate, n-C16:1) (periplasm) (EC 3.1.1.5), encoded by peg.1824.
- Glycerol-3-phosphate + fa4coa -> CoA + 1-anteisopentadecanoyl-sn-glycerol 3-phosphate in the cytosol. anteisopentadecanoyl-glycerol-3-phosphate O-acyltransferase (EC 2.3.1.15), encoded by (peg.1143 and peg.2883) or (peg.1253).
- fa4coa + 1-anteisopentadecanoyl-sn-glycerol 3-phosphate -> CoA + 1,2-dianteisopentadecanoyl-sn-glycerol 3-phosphate in the cytosol. anteisopentadecanoyl-1-acylglycerol-3-phosphate O-acyltransferase (EC 2.3.1.51), encoded by (peg.2503) or (peg.2840).
- CTP + 1,2-dianteisopentadecanoyl-sn-glycerol 3-phosphate <-> PPi + CDP-1,2-dianteisopentadecanoylglycerol in the cytosol. anteisopentadecanoyl-phosphatidate cytidylyltransferase (EC 2.7.7.41), encoded by peg.2074.
- L-Serine + CDP-1,2-dianteisopentadecanoylglycerol -> CMP + H+ + Dianteisopentadecanoylphosphatidylserine in the cytosol. anteisopentadecanoyl-CDPdiacylglycerol-serine O-phosphatidyltransferase (EC 2.7.8.8), encoded by peg.95.
- 2 H+ + Dianteisopentadecanoylphosphatidylserine <-> CO2 + Dianteisopentadecanoylphosphatidylethanolamine in the cytosol. anteisopentadecanoyl-phosphatidylserine decarboxylase (EC 4.1.1.65), encoded by peg.94.
- H2O + 2-octadec-11-enoyl-sn-glycerol 3-phosphate <-> H+ + Glycerol-3-phosphate + octadecenoate in the cytosol. Lysophospholipase L2 (2-acylglycerophosphotidate, n-C18:1) (EC 3.1.1.5), encoded by peg.1824.
- H2O + 2-tetradec-7-enoyl-sn-glycerol 3-phosphate <-> H+ + Glycerol-3-phosphate + tetradecenoate in the cytosol. Lysophospholipase L2 (2-acylglycerophosphotidate, n-C14:1) (EC 3.1.1.5), encoded by peg.1824.
- Glycerol-3-phosphate + Octadecanoyl-ACP -> ACP + 1-octadecanoyl-sn-glycerol 3-phosphate in the cytosol. glycerol-3-phosphate acyltransferase (C18:0) (EC 2.3.1.15), encoded by (peg.1143 and peg.2883) or (peg.1253).
- CoA + 12-methyl-tetra-decanoyl-ACP <-> fa4coa + ACP in the cytosol. 12-methyl-tetra-decanoyl-ACP:[acyl-carrier-protein] transferase (EC 2.3.1.0), encoded by peg.2589.
- CoA + 15-methyl-hexa-decanoyl-ACP <-> fa11coa + ACP in the cytosol. 15-methyl-hexa-decanoyl-ACP:[acyl-carrier-protein] transferase (EC 2.3.1.0), encoded by peg.2589.
- fa11coa + 1-isoheptadecanoyl-sn-glycerol 3-phosphate -> CoA + 1,2-diisoheptadecanoyl-sn-glycerol 3-phosphate in the cytosol. isoheptadecanoyl-1-acylglycerol-3-phosphate O-acyltransferase (EC 2.3.1.51), encoded by (peg.2503) or (peg.2840).
- CTP + 1,2-diisoheptadecanoyl-sn-glycerol 3-phosphate <-> PPi + CDP-1,2-diisoheptadecanoylglycerol in the cytosol. isoheptadecanoyl-phosphatidate cytidylyltransferase (EC 2.7.7.41), encoded by peg.2074.
- L-Serine + CDP-1,2-diisoheptadecanoylglycerol -> CMP + H+ + Diisoheptadecanoylphosphatidylserine in the cytosol. isoheptadecanoyl-CDPdiacylglycerol-serine O-phosphatidyltransferase (EC 2.7.8.8), encoded by peg.95.
- 2 H+ + Diisoheptadecanoylphosphatidylserine <-> CO2 + Diisoheptadecanoylphosphatidylethanolamine in the cytosol. isoheptadecanoyl-phosphatidylserine decarboxylase (EC 4.1.1.65), encoded by peg.94.
- Glycerol-3-phosphate + CDP-1,2-diisoheptadecanoylglycerol <-> CMP + Diisoheptadecanoylphosphatidylglycerophosphate in the cytosol. isoheptadecanoyl-CDPdiacylglycerol:sn-glycerol-3-phosphate 3-phosphatidyltransferase (EC 2.7.8.5), encoded by INITIAL GAP FILLING.
- H2O + Diisoheptadecanoylphosphatidylglycerophosphate -> Phosphate + H+ + Diisoheptadecanoylphosphatidylglycerol in the cytosol. isoheptadecanoyl-Phosphatidylglycerophosphate phosphohydrolase (EC 3.1.3.27), encoded by peg.2357.
- 2 Diisoheptadecanoylphosphatidylglycerol <-> Glycerol + Isoheptadecanoylcardiolipin (B. subtilis) in the cytosol. isoheptadecanoyl-cardiolipin synthase, encoded by peg.2749.
- 2 Diisohexadecanoylphosphatidylglycerol <-> Glycerol + Isohexadecanoylcardiolipin (B. subtilis) in the cytosol. isohexadecanoyl-cardiolipin synthase, encoded by peg.2749.
- 2 Dianteisopentadecanoylphosphatidylglycerol <-> Glycerol + Anteisopentadecanoylcardiolipin (B. subtilis) in the cytosol. anteisopentadecanoyl-cardiolipin synthase, encoded by peg.2749.
- 2 Diisopentadecanoylphosphatidylglycerol <-> Glycerol + Isopentadecanoylcardiolipin (B. subtilis) in the cytosol. isopentadecanoyl-cardiolipin synthase, encoded by peg.2749.
- 2 Phosphatidylglycerol dioctadecanoyl <-> Glycerol + Stearoylcardiolipin (B. subtilis) in the cytosol. stearoyl-cardiolipin synthase, encoded by peg.2749.
- 2 Diisotetradecanoylphosphatidylglycerol <-> Glycerol + Isotetradecanoylcardiolipin (B. subtilis) in the cytosol. isotetradecanoyl-cardiolipin synthase, encoded by peg.2749.
- 2 Phosphatidylglycerol ditetradecanoyl <-> Glycerol + Myristoylcardiolipin (B. subtilis) in the cytosol. myristoyl-cardiolipin synthase, encoded by peg.2749.
- 2 Phosphatidylglycerol dihexadecanoyl <-> Glycerol + Palmitoylcardiolipin (B. subtilis) in the cytosol. palmitoyl-cardiolipin synthase, encoded by peg.2749.
- Glycerol-3-phosphate + fa11coa -> CoA + 1-isoheptadecanoyl-sn-glycerol 3-phosphate in the cytosol. isoheptadecanoyl-glycerol-3-phosphate O-acyltransferase (EC 2.3.1.15), encoded by (peg.1143 and peg.2883) or (peg.1253).
- CoA + Octodecanoyl-ACP <-> strcoa + ACP in the cytosol. stearyl-ACP:[acyl-carrier-protein] transferase (EC 2.3.1.3), encoded by peg.2589.
- strcoa + 1-octadecanoyl-sn-glycerol 3-phosphate -> CoA + 1,2-dioctadecanoyl-sn-glycerol 3-phosphate in the cytosol. stearoyl-1-acylglycerol-3-phosphate O-acyltransferase (EC 2.3.1.51), encoded by (peg.2503) or (peg.2840).
- CTP + 1,2-dioctadecanoyl-sn-glycerol 3-phosphate <-> PPi + CDP-1,2-dioctadecanoylglycerol in the cytosol. CDP-diacylglycerol synthetase (n-C18:0) (EC 2.7.7.41), encoded by peg.2074.
- L-Serine + CDP-1,2-dioctadecanoylglycerol -> CMP + H+ + phosphatidylserine dioctadecanoyl in the cytosol. Phosphatidylserine syntase (n-C18:0) (EC 2.7.8.8), encoded by peg.95.
- 2 H+ + phosphatidylserine dioctadecanoyl <-> CO2 + phosphatidylethanolamine dioctadecanoyl in the cytosol. Phosphatidylserine decarboxylase (n-C18:0) (EC 4.1.1.65), encoded by peg.94.
- Glycerol-3-phosphate + CDP-1,2-dioctadecanoylglycerol <-> CMP + Phosphatidylglycerophosphate dioctadecanoyl in the cytosol. Phosphatidylglycerol synthase (n-C18:0) (EC 2.7.8.5), encoded by GAP FILLING.
- H2O + Phosphatidylglycerophosphate dioctadecanoyl -> Phosphate + H+ + Phosphatidylglycerol dioctadecanoyl in the cytosol. phosphatidylglycerol phosphate phosphatase (n-C18:0) (EC 3.1.3.27), encoded by peg.2357.
- Glycerol-3-phosphate + strcoa -> CoA + 1-octadecanoyl-sn-glycerol 3-phosphate in the cytosol. stearoyl-glycerol-3-phosphate O-acyltransferase (EC 2.3.1.15), encoded by (peg.1143 and peg.2883) or (peg.1253).
- Octadecanoyl-ACP + 1-octadecanoyl-sn-glycerol 3-phosphate -> ACP + 1,2-dioctadecanoyl-sn-glycerol 3-phosphate in the cytosol. 1-octadecanoyl-sn-glycerol 3-phosphate O-acyltransferase (n-C18:0) (EC 2.3.1.51), encoded by (peg.2503) or (peg.2840).
- H2O + 1-octadecanoyl-sn-glycerol 3-phosphate <-> H+ + Glycerol-3-phosphate + ocdca_C18H35O2 in the cytosol. Lysophospholipase L1 (2-acylglycerophosphotidate, n-C18:0) (periplasm) (EC 3.1.1.5), encoded by peg.1824.
- Glycerol-3-phosphate + Myristoyl-ACP -> ACP + 1-tetradecanoyl-sn-glycerol 3-phosphate in the cytosol. glycerol-3-phosphate acyltransferase (C14:0) (EC 2.3.1.15), encoded by (peg.1143 and peg.2883) or (peg.1253).
- Myristoyl-ACP + 1-tetradecanoyl-sn-glycerol 3-phosphate -> ACP + 1,2-ditetradecanoyl-sn-glycerol 3-phosphate in the cytosol. 1-tetradecanoyl-sn-glycerol 3-phosphate O-acyltransferase (n-C14:0) (EC 2.3.1.51), encoded by (peg.2503) or (peg.2840).
- CTP + 1,2-ditetradecanoyl-sn-glycerol 3-phosphate <-> PPi + CDP-1,2-ditetradecanoylglycerol in the cytosol. CDP-diacylglycerol synthetase (n-C14:0) (EC 2.7.7.41), encoded by peg.2074.
- L-Serine + CDP-1,2-ditetradecanoylglycerol -> CMP + H+ + phosphatidylserine ditetradecanoyl in the cytosol. Phosphatidylserine syntase (n-C14:0) (EC 2.7.8.8), encoded by peg.95.
- 2 H+ + phosphatidylserine ditetradecanoyl <-> CO2 + phosphatidylethanolamine ditetradecanoyl in the cytosol. Phosphatidylserine decarboxylase (n-C14:0) (EC 4.1.1.65), encoded by peg.94.
- Myristoyl-CoA + 1-tetradecanoyl-sn-glycerol 3-phosphate -> CoA + 1,2-ditetradecanoyl-sn-glycerol 3-phosphate in the cytosol. myristoyl-1-acylglycerol-3-phosphate O-acyltransferase (EC 2.3.1.51), encoded by (peg.2503) or (peg.2840).
- H2O + 2-tetradecanoyl-sn-glycerol 3-phosphate <-> H+ + Glycerol-3-phosphate + Myristic acid in the cytosol. Lysophospholipase L2 (2-acylglycerophosphotidate, n-C14:0) (EC 3.1.1.5), encoded by peg.1824.
- Glycerol-3-phosphate + 2-Demethylmenaquinone 8 -> Glycerone-phosphate + 2-Demethylmenaquinol 8 in the cytosol. glycerol-3-phosphate dehydrogenase (demethylmenaquinone-8) (EC 1.1.99.5), encoded by peg.636.
- Fumarate + 2-Demethylmenaquinol 8 <-> Succinate + 2-Demethylmenaquinone 8 in the cytosol. fumarate reductase (EC 1.3.99.1), encoded by (peg.1242 and peg.1243 and peg.1244) or (peg.1243 and peg.1244) or (peg.1243 and peg.1244 and peg.1245).
- Fumarate + Menaquinol 8 <-> Succinate + Menaquinone 8 in the cytosol. fumarate reductase (EC 1.3.99.1), encoded by (peg.1242 and peg.1243 and peg.1244) or (peg.1243 and peg.1244) or (peg.1243 and peg.1244 and peg.1245).
- Succinate [extracellular] + H+ [extracellular] <-> Succinate [cytosol] + H+ [cytosol]. succinate transporter in/out via proton symport (EC 2.A.56.-.-), encoded by (peg.1205) or (peg.135) or (peg.1566) or (peg.1875) or (peg.191) or (peg.202) or (peg.2130) or (peg.2179) or (peg.218) or (peg.2220) or (peg.233) or (peg.2670) or (peg.269) or (peg.2739) or (peg.2920) or (peg.2947) or (peg.30) or (peg.3075) or (peg.3096).
- H2O + NADP + 4-Oxobutanoate <-> NADPH + Succinate + 2 H+ in the cytosol. Succinate-semialdehyde:NADP+ oxidoreductase (EC 1.2.1.16), encoded by (peg.1556) or (peg.228) or (peg.3192).
- Succinate + Ubiquinone-8 <-> Fumarate + Ubiquinol-8 in the cytosol. succinate dehydrogenase (irreversible) (EC 1.3.99.1), encoded by (peg.1242 and peg.1243 and peg.1244) or (peg.1243 and peg.1244) or (peg.1243 and peg.1244 and peg.1245).
- H+ [extracellular] + Fumarate [extracellular] <-> H+ [cytosol] + Fumarate [cytosol]. fumarate transport in/out via proton symport (EC 2.A.56.-.-), encoded by (peg.1205) or (peg.135) or (peg.1566) or (peg.1875) or (peg.191) or (peg.202) or (peg.2130) or (peg.2179) or (peg.218) or (peg.2220) or (peg.233) or (peg.2670) or (peg.269) or (peg.2739) or (peg.2920) or (peg.2947) or (peg.30) or (peg.3075) or (peg.3096).
- L-Lactate + Menaquinone 8 -> Pyruvate + Menaquinol 8 in the cytosol. L-Lactate dehydrogenase (menaquinone) (EC 1.1.2.3), encoded by (peg.1212) or (peg.1587) or (peg.716).
- H2O + FAD + D-Alanine <-> NH3 + Pyruvate + FADH2 in the cytosol. D-Amino acid dehydrogenase (EC 1.4.99.1), encoded by (peg.36) or (peg.4115).
- L-Lactate + Ubiquinone-8 <-> Pyruvate + Ubiquinol-8 in the cytosol. L-Lactate dehydrogenase (ubiquinone) (EC 1.1.2.3), encoded by (peg.1212) or (peg.1587) or (peg.716).
- 0.5 O2 [cytosol] + 2 H+ [cytosol] + Menaquinol 8 [cytosol] -> H2O [cytosol] + 2 H+ [extracellular] + Menaquinone 8 [cytosol]. cytochrome oxidase bd (menaquinol-8: 2 protons), encoded by (peg.1132 and peg.1133) or (peg.1242).
- Glycolate + Menaquinone 8 -> Glyoxalate + Menaquinol 8 in the cytosol. Glycolate oxidase, encoded by peg.3320 and peg.3321 and peg.3322.
- H2O + NAD + Glyoxalate <-> NADH + 2 H+ + Oxalate in the cytosol. aldehyde dehydrogenase (glyoxylate, NAD), encoded by (peg.153) or (peg.272) or (peg.3077) or (peg.3357) or (peg.362).
- Glycolate + Ubiquinone-8 <-> Glyoxalate + Ubiquinol-8 in the cytosol. Glycolate oxidase, encoded by peg.3320 and peg.3321 and peg.3322.
- Glycerol-3-phosphate + Menaquinone 8 -> Glycerone-phosphate + Menaquinol 8 in the cytosol. glycerol-3-phosphate dehydrogenase (menaquinone-8) (EC 1.1.99.5), encoded by peg.636.
- S-Dihydroorotate + Menaquinone 8 -> Orotate + Menaquinol 8 in the cytosol. dihydroorotic acid (menaquinone-8) (EC 1.3.3.1), encoded by peg.2973.
- PRPP + Orotate -> PPi + Orotidylic acid in the cytosol. Orotidine-5'-phosphate:pyrophosphate phosphoribosyltransferase (EC 2.4.2.10), encoded by peg.3122.
- H+ + Orotidylic acid -> CO2 + UMP in the cytosol. Orotidine-5'-phosphate carboxy-lyase (EC 4.1.1.23), encoded by peg.3750.
- ATP + UMP <-> ADP + UDP in the cytosol. ATP:nucleoside-phosphate phosphotransferase (EC 2.7.4.4), encoded by peg.2070.
- Undecaprenylphosphate + UDPMurAc(oyl-L-Ala-D-gamma-Glu-L-Lys-D-Ala-D-Ala) <-> UMP + MurAc(oyl-L-Ala-D-gamma-Glu-L-Lys-D-Ala-D-Ala)-diphospho- undecaprenol in the cytosol. UDPMurAc(oyl-L-Ala-D-gamma-Glu-L-Lys-D-Ala-D-Ala):undecaprenyl- (EC 2.7.8.13), encoded by peg.1599.
- Undecaprenylphosphate + UDP-N-acetylmuramoyl-L-alanyl-D-glutamyl-6-carboxy-L-lysyl-D-alanyl- D-alanine <-> UMP + Undecaprenyl-diphospho-N-acetylmuramoyl-L-alanyl-D-glutamyl-meso-2-6-diaminopimeloyl-D-alanyl-D-alanine in the cytosol. UDPMurAc(oyl-L-Ala-D-gamma-Glu-L-Lys-D-Ala-D-Ala):undecaprenyl- (EC 2.7.8.13), encoded by peg.1599.
- UDP-N-acetylglucosamine + Undecaprenyl-diphospho-N-acetylmuramoyl-L-alanyl-D-glutamyl-meso-2-6-diaminopimeloyl-D-alanyl-D-alanine <-> UDP + Undecaprenyl-diphospho-N-acetylmuramoyl--N-acetylglucosamine-L-ala-D-glu-meso-2-6-diaminopimeloyl-D-ala-D-ala in the cytosol. UDP-N-acetylglucosamine-N-acetylmuramyl-(pentapeptide)pyrophosphoryl-undecaprenol N-acetylglucosamine transferase (EC 2.4.1.227), encoded by peg.1610.
- Undecaprenyl-diphospho-N-acetylmuramoyl--N-acetylglucosamine-L-ala-D-glu-meso-2-6-diaminopimeloyl-D-ala-D-ala + Peptidoglycan polymer (n-1 subunits) <-> Bactoprenyl diphosphate + Peptidoglycan polymer (n subunits) in the cytosol. Peptidoglycan subunit synthesis, encoded by (peg.4173) or (peg.954).
- ATP + NH3 + Undecaprenyl-diphospho-N-acetylmuramoyl--N-acetylglucosamine-L-ala-D-glu-meso-2-6-diaminopimeloyl-D-ala-D-ala -> ADP + Phosphate + H+ + Undecaprenyl-diphospho-N-acetylmuramoyl-(N-acetylglucosamine)-L-alanyl-D-glutaminyl-meso-2,6-diaminopimeloyl-D-alanyl-D-alanine in the cytosol. Undecaprenyl-diphospho-N-acetylmuramoyl-(N-acetylglucosamine)- (EC 6.3.1.2), encoded by (peg.1983) or (peg.2607).
- UDP-N-acetylglucosamine + MurAc(oyl-L-Ala-D-gamma-Glu-L-Lys-D-Ala-D-Ala)-diphospho- undecaprenol <-> UDP + Undecaprenyl-diphospho-N-acetylmuramoyl-(N-acetylglucosamine)-L-alanyl-gamma-D-glutamyl-L-lysyl-D-alanyl-D-alanine in the cytosol. UDP-N-acetylglucosamine-N-acetylmuramyl-(pentapeptide)pyrophosphoryl-undecaprenol N-acetylglucosamine transferase (EC 2.4.1.227), encoded by peg.1610.
- ATP + NH3 + Undecaprenyl-diphospho-N-acetylmuramoyl-(N-acetylglucosamine)-L-alanyl-gamma-D-glutamyl-L-lysyl-D-alanyl-D-alanine -> ADP + Phosphate + H+ + Undecaprenyl-diphospho-N-acetylmuramoyl-(N-acetylglucosamine)-L-alanyl-D-isoglutaminyl-L-lysyl-D-alanyl-D-alanine in the cytosol. Undecaprenyl-diphospho-N-acetylmuramoyl-(N-acetylglucosamine)- (EC 6.3.1.2), encoded by (peg.1983) or (peg.2607).
- Glycolate + 2-Demethylmenaquinone 8 -> Glyoxalate + 2-Demethylmenaquinol 8 in the cytosol. Glycolate oxidase, encoded by peg.3320 and peg.3321 and peg.3322.
- S-Adenosyl-L-methionine + 2-Demethylmenaquinone 8 -> S-Adenosyl-homocysteine + H+ + Menaquinone 8 in the cytosol. S-adenosylmethione:2-demethylmenaquinone methyltransferase, encoded by (peg.3339) or (peg.964).
- S-Adenosyl-L-methionine + 2-Octaprenyl-3-methyl-5-hydroxy-6-methoxy-1,4-benzoquinone <-> S-Adenosyl-homocysteine + Ubiquinone-8 in the cytosol. 3-demethylubiquinone-9 3-o-methyltransferase (EC 2.1.1.64), encoded by peg.460.
- H2O + 2-dodecanoyl-sn-glycerol 3-phosphate <-> H+ + Glycerol-3-phosphate + ddca in the cytosol. Lysophospholipase L2 (2-acylglycerophosphotidate, n-C12:0) (EC 3.1.1.5), encoded by peg.1824.
- Glycerol-3-phosphate + Ubiquinone-8 -> Glycerone-phosphate + Ubiquinol-8 in the cytosol. glycerol-3-phosphate dehydrogenase (ubiquinone-8) (EC 1.1.99.5), encoded by peg.636.
- H2O + 1-tetradec-7-enoyl-sn-glycerol 3-phosphate <-> H+ + Glycerol-3-phosphate + tetradecenoate in the cytosol. Lysophospholipase L1 (2-acylglycerophosphotidate, n-C14:1) (periplasm) (EC 3.1.1.5), encoded by peg.1824.
- Glycerol-3-phosphate + Hexadecenoyl-ACP -> ACP + 1-hexadec-9-enoyl-sn-glycerol 3-phosphate in the cytosol. glycerol-3-phosphate acyltransferase (C16:1) (EC 2.3.1.15), encoded by (peg.1143 and peg.2883) or (peg.1253).
- Hexadecenoyl-ACP + 1-hexadec-9-enoyl-sn-glycerol 3-phosphate -> ACP + 1,2-dihexadec-9-enoyl-sn-glycerol 3-phosphate in the cytosol. 1-hexadec-7-enoyl-sn-glycerol 3-phosphate O-acyltransferase (n-C16:1) (EC 2.3.1.51), encoded by (peg.2503) or (peg.2840).
- CTP + 1,2-dihexadec-9-enoyl-sn-glycerol 3-phosphate <-> PPi + CDP-1,2-dihexadec-9-enoylglycerol in the cytosol. CDP-diacylglycerol synthetase (n-C16:1) (EC 2.7.7.41), encoded by peg.2074.
- L-Serine + CDP-1,2-dihexadec-9-enoylglycerol -> CMP + H+ + phosphatidylserine dihexadec-9-enoyl in the cytosol. Phosphatidylserine syntase (n-C16:1) (EC 2.7.8.8), encoded by peg.95.
- 2 H+ + phosphatidylserine dihexadec-9-enoyl <-> CO2 + phosphatidylethanolamine dihexadec-9enoyl in the cytosol. Phosphatidylserine decarboxylase (n-C16:1) (EC 4.1.1.65), encoded by peg.94.
- H2O + 2-hexadec-9-enoyl-sn-glycerol 3-phosphate <-> H+ + Glycerol-3-phosphate + hexadecenoate in the cytosol. Lysophospholipase L2 (2-acylglycerophosphotidate, n-C16:1) (EC 3.1.1.5), encoded by peg.1824.
- Glycerol-3-phosphate + fa12coa -> CoA + 1-anteisoheptadecanoyl-sn-glycerol 3-phosphate in the cytosol. anteisoheptadecanoyl-glycerol-3-phosphate O-acyltransferase (EC 2.3.1.15), encoded by (peg.1143 and peg.2883) or (peg.1253).
- H2O + 1-dodecanoyl-sn-glycerol 3-phosphate <-> H+ + Glycerol-3-phosphate + ddca in the cytosol. Lysophospholipase L1 (2-acylglycerophosphotidate, n-C12:0) (periplasm) (EC 3.1.1.5), encoded by peg.1824.
- H2O + 1-octadec-11-enoyl-sn-glycerol 3-phosphate <-> H+ + Glycerol-3-phosphate + octadecenoate in the cytosol. Lysophospholipase L1 (2-acylglycerophosphotidate, n-C18:1) (periplasm) (EC 3.1.1.5), encoded by peg.1824.
- Glycerol-3-phosphate + Octadecenoyl-ACP -> ACP + 1-octadec-11-enoyl-sn-glycerol 3-phosphate in the cytosol. glycerol-3-phosphate acyltransferase (C18:1) (EC 2.3.1.15), encoded by (peg.1143 and peg.2883) or (peg.1253).
- Octadecenoyl-ACP + 1-octadec-11-enoyl-sn-glycerol 3-phosphate -> ACP + 1,2-dioctadec-11-enoyl-sn-glycerol 3-phosphate in the cytosol. 1-octadec-7-enoyl-sn-glycerol 3-phosphate O-acyltransferase (n-C18:1) (EC 2.3.1.51), encoded by (peg.2503) or (peg.2840).
- CTP + 1,2-dioctadec-11-enoyl-sn-glycerol 3-phosphate <-> PPi + CDP-1,2-dioctadec-11-enoylglycerol in the cytosol. CDP-diacylglycerol synthetase (n-C18:1) (EC 2.7.7.41), encoded by peg.2074.
- L-Serine + CDP-1,2-dioctadec-11-enoylglycerol -> CMP + H+ + phosphatidylserine dioctadec-11-enoyl in the cytosol. Phosphatidylserine syntase (n-C18:1) (EC 2.7.8.8), encoded by peg.95.
- 2 H+ + phosphatidylserine dioctadec-11-enoyl <-> CO2 + phosphatidylethanolamine dioctadec-11-enoyl in the cytosol. Phosphatidylserine decarboxylase (n-C18:1) (EC 4.1.1.65), encoded by peg.94.
- H2O + 2-octadecanoyl-sn-glycerol 3-phosphate <-> H+ + Glycerol-3-phosphate + ocdca in the cytosol. Lysophospholipase L2 (2-acylglycerophosphotidate, n-C18:0) (EC 3.1.1.5), encoded by peg.1824.
- Glycerol-3-phosphate + Palmitoyl-ACP -> ACP + 1-hexadecanoyl-sn-glycerol 3-phosphate in the cytosol. glycerol-3-phosphate acyltransferase (C16:0) (EC 2.3.1.15), encoded by (peg.1143 and peg.2883) or (peg.1253).
- H2O + 1-octadecanoyl-sn-glycerol 3-phosphate <-> H+ + Glycerol-3-phosphate + ocdca in the cytosol. Lysophospholipase L1 (2-acylglycerophosphotidate, n-C18:0) (periplasm) (EC 3.1.1.5), encoded by peg.1824.
- H2O + 2-octadecanoyl-sn-glycerol 3-phosphate <-> H+ + Glycerol-3-phosphate + ocdca_C18H35O2 in the cytosol. Lysophospholipase L2 (2-acylglycerophosphotidate, n-C18:0) (EC 3.1.1.5), encoded by peg.1824.
- H2O + 2-hexadecanoyl-sn-glycerol 3-phosphate <-> H+ + Glycerol-3-phosphate + Palmitate in the cytosol. Lysophospholipase L2 (2-acylglycerophosphotidate, n-C16:0) (EC 3.1.1.5), encoded by peg.1824.
- H2O + 1-Acyl-sn-glycero-3-phosphoglycerol hexadecanoyl <-> H+ + Palmitate + Glycerophosphoglycerol in the cytosol. Lysophospholipase L1 (2-acylglycerophosphoglycerol, n-C16:0) (periplasm) (EC 3.1.1.5), encoded by peg.1824.
- H2O + 2-Acyl-sn-glycero-3-phosphoglycerol hexadecanoyl <-> H+ + Palmitate + Glycerophosphoglycerol in the cytosol. Lysophospholipase L2 (2-acylglycerophosphoglycerol, n-C16:0) (EC 3.1.1.5), encoded by peg.1824.
- H2O + 2-Acyl-sn-glycero-3-phosphoglycerol octadec-11-enoyl <-> H+ + Glycerophosphoglycerol + octadecenoate in the cytosol. Lysophospholipase L2 (2-acylglycerophosphoglycerol, n-C18:1) (EC 3.1.1.5), encoded by peg.1824.
- H2O + 1-Acyl-sn-glycero-3-phosphoglycerol tetradecanoyl <-> H+ + Glycerophosphoglycerol + Myristic acid in the cytosol. Lysophospholipase L1 (2-acylglycerophosphoglycerol, n-C14:0) (periplasm) (EC 3.1.1.5), encoded by peg.1824.
- H2O + 2-Acyl-sn-glycero-3-phosphoglycerol octadecanoyl <-> H+ + Glycerophosphoglycerol + ocdca_C18H35O2 in the cytosol. Lysophospholipase L2 (2-acylglycerophosphoglycerol, n-C18:0) (EC 3.1.1.5), encoded by peg.1824.
- H2O + 1-Acyl-sn-glycero-3-phosphoglycerol octadecanoyl <-> H+ + Glycerophosphoglycerol + ocdca_C18H35O2 in the cytosol. Lysophospholipase L1 (2-acylglycerophosphoglycerol, n-C18:0) (periplasm) (EC 3.1.1.5), encoded by peg.1824.
- H2O + 1-Acyl-sn-glycero-3-phosphoglycerol dodecanoyl <-> H+ + ddca + Glycerophosphoglycerol in the cytosol. Lysophospholipase L1 (2-acylglycerophosphoglycerol, n-C12:0) (periplasm) (EC 3.1.1.5), encoded by peg.1824.
- H2O + 2-Acyl-sn-glycero-3-phosphoethanolamine dodecanoyl <-> H+ + Glycerophosphoethanolamine + ddca in the cytosol. Lysophospholipase L2 (2-acylglycerophosphoethanolamine, n-C12:0) (EC 3.1.1.5), encoded by peg.1824.
- H2O + 1-Acyl-sn-glycero-3-phosphoethanolamine hexadec-9-enoyl <-> H+ + Glycerophosphoethanolamine + hexadecenoate in the cytosol. Lysophospholipase L1 (2-acylglycerophosphoethanolamine, n-C16:1) (periplasm) (EC 3.1.1.5), encoded by peg.1824.
- H2O + L-2-Lysophosphatidylethanolamine <-> H+ + Glycerophosphoethanolamine + octadecenoate in the cytosol. Lysophospholipase L1 (2-acylglycerophosphoethanolamine, n-C18:1) (periplasm) (EC 3.1.1.5), encoded by peg.1824.
- H2O + 2-Acyl-sn-glycero-3-phosphoethanolamine octadec-11-enoyl <-> H+ + Glycerophosphoethanolamine + octadecenoate in the cytosol. Lysophospholipase L2 (2-acylglycerophosphoethanolamine, n-C18:1) (EC 3.1.1.5), encoded by peg.1824.
- H2O + 1-Acyl-sn-glycero-3-phosphoethanolamine tetradecanoyl <-> H+ + Glycerophosphoethanolamine + Myristic acid in the cytosol. Lysophospholipase L1 (2-acylglycerophosphoethanolamine, n-C14:0) (periplasm) (EC 3.1.1.5), encoded by peg.1824.
- H2O + 2-Acyl-sn-glycero-3-phosphoethanolamine tetradecanoyl <-> H+ + Glycerophosphoethanolamine + Myristic acid in the cytosol. Lysophospholipase L2 (2-acylglycerophosphoethanolamine, n-C14:0) (EC 3.1.1.5), encoded by peg.1824.
- H2O + 2-Acyl-sn-glycero-3-phosphoethanolamine (n-C18:0) <-> H+ + Glycerophosphoethanolamine + ocdca in the cytosol. Lysophospholipase L2 (2-acylglycerophosphoethanolamine, n-C18:0) (EC 3.1.1.5), encoded by peg.1824.
- H2O + 1-Acyl-sn-glycero-3-phosphoethanolamine tetradec-7-enoyl <-> H+ + Glycerophosphoethanolamine + tetradecenoate in the cytosol. Lysophospholipase L1 (2-acylglycerophosphoethanolamine, n-C14:1) (periplasm) (EC 3.1.1.5), encoded by peg.1824.
- H2O + 1-Acyl-sn-glycero-3-phosphoethanolamine dodecanoyl <-> H+ + Glycerophosphoethanolamine + ddca in the cytosol. Lysophospholipase L1 (2-acylglycerophosphoethanolamine, n-C12:0) (periplasm) (EC 3.1.1.5), encoded by peg.1824.
- H2O + 2-Acyl-sn-glycero-3-phosphoethanolamine tetradec-7-enoyl <-> H+ + Glycerophosphoethanolamine + tetradecenoate in the cytosol. Lysophospholipase L2 (2-acylglycerophosphoethanolamine, n-C14:1) (EC 3.1.1.5), encoded by peg.1824.
- H2O + 2-Acyl-sn-glycero-3-phosphoglycerol tetradec-7-enoyl <-> H+ + Glycerophosphoglycerol + tetradecenoate in the cytosol. Lysophospholipase L2 (2-acylglycerophosphoglycerol, n-C14:1) (EC 3.1.1.5), encoded by peg.1824.
- H2O + 1-Acyl-sn-glycero-3-phosphoglycerol octadecanoyl <-> H+ + ocdca + Glycerophosphoglycerol in the cytosol. Lysophospholipase L1 (2-acylglycerophosphoglycerol, n-C18:0) (periplasm) (EC 3.1.1.5), encoded by peg.1824.